Arginine and proline metabolism in Streptococcus thermophilus (strain ND03)
Subsystem of Path2Models BMID000000142282, a genome-scale metabolic model of Streptococcus thermophilus (strain ND03). It holds 22 reactions and 15 genes.
The model assigns no subsystems; reactions are grouped by the KEGG pathway of their KEGG reaction, so a group may be only a fragment of its pathway. Arrows are two-way because the pipeline did not curate directions.

1. 2-(Nomega-L-arginino)succinate arginine-lyase (fumarate-forming), EC 4.3.2.1
   L-argininium(1+) + fumarate(2-) <-> (N(omega)-L-arginino)succinate(1-)  (intracellular)
   Genes: STND_1749

2. L-Citrulline:L-aspartate ligase (AMP-forming), EC 6.3.4.5
   H(+) + diphosphate(3-) + AMP + (N(omega)-L-arginino)succinate(1-) <-> L-citrulline zwitterion + ATP + L-aspartate(1-)  (intracellular)
   Genes: STND_1750

3. Carbamoyl-phosphate:L-ornithine carbamoyltransferase, EC 2.1.3.3
   H(+) + L-citrulline zwitterion + phosphate <-> L-ornithinium(1+) + carbamoyl phosphate(2-)  (intracellular)
   Genes: STND_0601

4. N2-Acetyl-L-ornithine:L-glutamate N-acetyltransferase, EC 2.3.1.35
   L-ornithinium(1+) + N-acetyl-L-glutamate(2-) <-> N(2)-acetyl-L-ornithine zwitterion + L-glutamate  (intracellular)
   Genes: STND_0462

5. N2-Acetyl-L-ornithine amidohydrolase, EC 3.5.1.14, 3.5.1.16
   H2O + N(2)-acetyl-L-ornithine zwitterion <-> L-ornithinium(1+) + acetate  (intracellular)
   Genes: STND_0462

6. L-Glutamate:NADP+ oxidoreductase (deaminating), EC 1.4.1.13, 1.4.1.2, 1.4.1.3, 1.4.1.4
   H2O + NADP(+) + L-glutamate <-> H(+) + NH4(+) + 2-oxoglutarate + NADPH  (intracellular)
   Genes: STND_0425

7. L-glutamate:NAD+ oxidoreductase (deaminating), EC 1.4.1.2, 1.4.1.3, 1.4.1.4
   H2O + NAD(+) + L-glutamate <-> H(+) + NADH(2-) + NH4(+) + 2-oxoglutarate  (intracellular)
   Genes: STND_0425

8. L-Proline:NAD+ 5-oxidoreductase, EC 1.5.1.2, 1.5.99.8
   H(+) + H(+) + NADH(2-) + (S)-1-pyrroline-5-carboxylate <-> L-proline + NAD(+)  (intracellular)
   Genes: STND_1790

9. trans-4-Hydroxy-L-proline:NAD+ 5-oxidoreductase, EC 1.5.1.12, 1.5.1.2
   H(+) + H(+) + NADH(2-) + 1-pyrroline-3-hydroxy-5-carboxylate <-> NAD(+) + trans-4-hydroxy-L-proline zwitterion  (intracellular)
   Genes: STND_1790

10. trans-4-Hydroxy-L-proline:NADP+ 5-oxidoreductase, EC 1.5.1.12, 1.5.1.2
   H(+) + H(+) + NADPH + 1-pyrroline-3-hydroxy-5-carboxylate <-> NADP(+) + trans-4-hydroxy-L-proline zwitterion  (intracellular)
   Genes: STND_1790

11. trans-4-Hydroxy-L-proline:(acceptor) oxidoreductase, EC 1.5.-.-, 1.5.1.12, 1.5.99.8
   H(+) + FADH2 + 1-pyrroline-3-hydroxy-5-carboxylate <-> trans-4-hydroxy-L-proline zwitterion + FAD  (intracellular)
   Genes: STND_1790

12. N-acetyl-L-glutamate-5-semialdehyde:NADP+ 5-oxidoreductase (phosphrylating), EC 1.2.1.38
   H(+) + N-acetyl-L-gamma-glutamyl phosphate(3-) + NADPH <-> 2-acetamido-5-oxopentanoate + NADP(+) + phosphate  (intracellular)
   Genes: STND_0461

13. L-Proline:NADP+ 5-oxidoreductase, EC 1.5.1.2
   2 H(+) + (S)-1-pyrroline-5-carboxylate + NADPH <-> L-proline + NADP(+)  (intracellular)
   Genes: STND_1790

14. L-glutamate-5-semialdehyde:NADP+ 5-oxidoreductase (phosphorylating), EC 1.2.1.41
   H(+) + L-gamma-glutamyl phosphate(2-) + NADPH <-> L-glutamic 5-semialdehyde zwitterion + NADP(+) + phosphate  (intracellular)
   Genes: STND_1645

15. L-proline:(acceptor) oxidoreductase, EC 1.5.99.8
   H(+) + AH2 + (S)-1-pyrroline-5-carboxylate <-> L-proline + an oxidized electron acceptor  (intracellular)
   Genes: STND_1790

16. Urea amidohydrolase, EC 3.5.1.5
   2 H(+) + urea + H2O <-> CO(2) + 2 NH4(+)  (intracellular)
   Genes: STND_0274 or STND_0275 or STND_0276

17. L-Glutamate:ammonia ligase (ADP-forming), EC 6.3.1.2
   H(+) + L-glutamine zwitterion + ADP + phosphate <-> NH4(+) + ATP + L-glutamate  (intracellular)
   Genes: STND_1712

18. acetyl-CoA:L-glutamate N-acetyltransferase, EC 2.1.4.1, 2.3.1.1
   H(+) + CoA + N-acetyl-L-glutamate(2-) <-> acetyl-CoA(4-) + L-glutamate  (intracellular)
   Genes: STND_0462

19. ATP:L-glutamate 5-phosphotransferase, EC 2.7.2.11
   ATP + L-glutamate <-> L-gamma-glutamyl phosphate(2-) + ADP  (intracellular)
   Genes: STND_1646

20. L-Glutamine amidohydrolase, EC 1.4.1.13, 1.4.7.1, 3.5.1.2, 3.5.1.38, 4.3.3.6, 6.3.5.4, 6.3.5.5
   H2O + L-glutamine zwitterion <-> NH4(+) + L-glutamate  (intracellular)
   Genes: STND_1712

21. ATP:N-acetyl-L-glutamate 5-phosphotransferase, EC 2.7.2.8
   ATP + N-acetyl-L-glutamate(2-) <-> N-acetyl-L-gamma-glutamyl phosphate(3-) + ADP  (intracellular)
   Genes: STND_0463

22. Agmatine amidinohydrolase, EC 3.5.3.11
   H2O + agmatinium(2+) <-> urea + putrescine  (intracellular)
   Genes: STND_0887

Genes: STND_0274, STND_0275, STND_0276, STND_1750, STND_1749, STND_0425, STND_1712, STND_0601, STND_0462, STND_0463, STND_0461, STND_1790, STND_0887, STND_1646, STND_1645